Tetrahydrobiopterin metabolism in Salmonella enterica subsp enterica serovar Javiana str GA MM04042433
Subsystem of AGORA2 Salmonella enterica subsp enterica serovar Javiana str GA MM04042433, a genome-scale metabolic model of Salmonella enterica subsp enterica serovar Javiana str GA MM04042433, version 2.01. It holds 3 reactions and 2 genes.

1. 6, 7-Dihydropteridine Reductase (DHPR), EC 1.5.1.34
   6,7-dihydrobiopterin + proton + Nicotinamide adenine dinucleotide - reduced => Nicotinamide adenine dinucleotide + 5,6,7,8-tetrahydrobiopterin  (cytosol)
   Genes: SEEJ0720_RS31825

2. GTP Cyclohydrolase I (GTPCI), EC 3.5.4.16
   GTP + Water => 7,8-dihydroneopterin 3-triphosphate(4-) + Formate + proton  (cytosol)
   Genes: SEEJ0720_RS32555

3. NADPH:6, 7-Dihydropteridine Oxidoreductase Ec:1.5.1.34 (r0398)
   6,7-dihydrobiopterin + proton + Nicotinamide adenine dinucleotide phosphate - reduced => Nicotinamide adenine dinucleotide phosphate + 5,6,7,8-tetrahydrobiopterin  (cytosol)
   Genes: SEEJ0720_RS31825

Genes: SEEJ0720_RS31825, SEEJ0720_RS32555